Organism: Saccharomyces cerevisiae
Category: Metabolic

Summary:
The biosynthesis of cardiolipin (CL) begins in the endoplasmic reticulum. Glycerone phosphate interacts with an NADPH resulting in the release of NADP and glycerol 3-phosphate. Glycerol 3-phosphate reacts with glycerol-3-phosphate O-acyltransferase resulting in the release of 1-acyl-sn-glycerol 3-phosphate (lysophosphatidic acid or LysoPA). The resulting compound reacts with an acyl-CoA via lysophosphatidate acyltransferase, resulting in the release of a phosphatidic acid (PA or 1,2-diacyl-sn-glycerol 3-phosphate). Phosphatidic acid is transported to the mitochondrial outer membrane. Once in, it gets transported into the mitochondrial inner membrane. The phosphatidic acid reacts with cytidine triphosphate through a phosphatidate cytidyltransferase resulting in the release of a CDP-diacylglycerol (CDP-DG). The resulting compound reacts with a glycerol 3-phosphate through a CDP-diacylglycerol-glycerol-3-phosphate 3-phosphatidyltransferase resulting in the release of cytidine monophosphate and phosphatidylglycerophosphate (PGP). PGP reacts with phosphatidylglycerophosphatase GEP4 resulting in the release of phosphatidylglycerol (PG). PG reacts with a CDP-DG through a cardiolipin synthase resulting in the release of CL and cytidine monophosphate. Cardiolipin remodelling begins with the removal of an acyl chain to form 1-monolysocardiolipin (1-MLCL) via the lipase Cld1p. This is followed by the enzyme Taz1p transferring an acyl chain from a phospholipid (e.g. phosphatidylcholine) to reform cardiolipin.

Steps:
1. Hydrogen Ion + Glycerone phosphate + NADPH => NADP + Glycerol 3-phosphate
2. (2E)-Hexadecenoyl-CoA + Glycerol 3-phosphate => Coenzyme A + 1-palmitoylglycerol 3-phosphate; catalyst: Glycerol-3-phosphate O-acyltransferase (GPT2, SCT1)
3. Palmityl-CoA + 1-palmitoylglycerol 3-phosphate => Coenzyme A + PA(14:1(11Z)/15:1(9Z)); catalyst: oleoyl-CoA: lysophosphatidate acyltransferase (LOA1, ALE1, TGL4, SLC1, TGL5)
4. Transport: PA(14:1(11Z)/15:1(9Z)) [Mitochondrial Outer Membrane] => PA(14:1(11Z)/15:1(9Z)) [Inner Membrane]; transporter: Ups1/Mdm35p heterodimer (UPS1, MDM35)
5. Transport: PA(14:1(11Z)/15:1(9Z)) [Endoplasmic Reticulum] => PA(14:1(11Z)/15:1(9Z)) [Mitochondrial Outer Membrane]; transporter: ERMES COMPLEX (MMM1, MDM12, MDM10, MDM34)
6. PA(14:1(11Z)/15:1(9Z)) + Cytidine triphosphate + Hydrogen Ion => CDP-DG(14:1(11Z)/15:1(9Z)) + Pyrophosphate; catalyst: Phosphatidate cytidylyltransferase (CDS1, TAM41); EC 2.7.7.41
7. CDP-DG(14:1(11Z)/15:1(9Z)) + Glycerol 3-phosphate => Cytidine monophosphate + PGP(16:0/16:0) + Hydrogen Ion; catalyst: CDP-diacylglycerol--glycerol-3-phosphate 3-phosphatidyltransferase (PGS1); EC 2.7.8.5
8. Water + PGP(16:0/16:0) => PG(16:0/16:0) + Phosphate; catalyst: Phosphatidylglycerophosphatase GEP4, mitochondrial (GEP4); EC 3.1.3.27
9. PG(16:0/16:0) + CDP-DG(15:1(11Z)/28:1(9Z)) => Cytidine monophosphate + Hydrogen Ion + CL(14:1(11Z)/15:1(9Z)/15:1(11Z)/28:1(9Z)); catalyst: Cardiolipin synthase (CMP-forming) (CRD1); EC 2.7.8.41
10. CL(14:1(11Z)/15:1(9Z)/15:1(11Z)/28:1(9Z)) => CL(14:1(11Z)/15:1(9Z)/15:1(11Z)/28:1(9Z)) (the change is not specified)
11. CL(14:1(11Z)/15:1(9Z)/15:1(11Z)/28:1(9Z)) => 1-MLCL(0:0/16:0/16:0/16:0); catalyst: lipase Cldp1 (CENPK1137D_3078)
12. 1-MLCL(0:0/16:0/16:0/16:0) => 2-MLCL(16:0/16:0/16:0/0:0)
13. 2-MLCL(16:0/16:0/16:0/0:0) => 2-MLCL(16:0/16:0/16:0/0:0) (the change is not specified)
14. 2-MLCL(16:0/16:0/16:0/0:0) => CL(14:1(11Z)/15:1(9Z)/15:1(11Z)/28:1(9Z)); catalyst: transacylase Taz1p (CENPK1137D_1833)

Proteins:
Glycerol-3-phosphate O-acyltransferase 2 (GPT2, P36148); Glycerol-3-phosphate O-acyltransferase 1 (SCT1, P32784); acyl-CoA:lyso-phospholipid acyltransferase (ALE1, Q08548); Probable 1-acyl-sn-glycerol-3-phosphate acyltransferase (SLC1, P33333); Lipase 4 (TGL4, P36165); Lysophosphatidic acid:oleoyl-CoA acyltransferase 1 (LOA1, Q06508); Lipase 5 (TGL5, Q12043); CDP-diacylglycerol--glycerol-3-phosphate 3-phosphatidyltransferase (PGS1, P25578); Phosphatidate cytidylyltransferase, mitochondrial (TAM41, P53230); Phosphatidylglycerophosphatase GEP4, mitochondrial (GEP4, P38812); Protein UPS1, mitochondrial (UPS1, Q05776); Mitochondrial distribution and morphology protein 34 (MDM34, P53083); Phosphatidate cytidylyltransferase (CDS1, P38221); Mitochondrial distribution and morphology protein 35 (MDM35, O60200); Maintenance of mitochondrial morphology protein 1 (MMM1, P41800); Mitochondrial distribution and morphology protein 10 (MDM10, P18409); Mitochondrial distribution and morphology protein 12 (MDM12, Q92328); Cardiolipin synthase (CMP-forming) (CRD1, Q07560); lipase Cldp1 (CENPK1137D_3078, N1P9W4); transacylase Taz1p (CENPK1137D_1833, N1NWI7)

Metabolites:
(2E)-Hexadecenoyl-CoA; 1-MLCL(0:0/16:0/16:0/16:0); 1-palmitoylglycerol 3-phosphate; 2-MLCL(16:0/16:0/16:0/0:0); CDP-DG(14:1(11Z)/15:1(9Z)); CDP-DG(15:1(11Z)/28:1(9Z)); CL(14:1(11Z)/15:1(9Z)/15:1(11Z)/28:1(9Z)); Coenzyme A; Cytidine monophosphate; Cytidine triphosphate; Glycerol 3-phosphate; Glycerone phosphate; Hydrogen Ion; NADP; NADPH; PA(14:1(11Z)/15:1(9Z)); PG(16:0/16:0); PGP(16:0/16:0); Palmityl-CoA; Phosphate; Pyrophosphate; Water

Pathway: Cardiolipin Biosynthesis CL(14:1(11Z)/15:1(9Z)/15:1(11Z)/28:1(9Z)) (SMP0009042, PW009900)